bin8.mdl (vicru93/Community-scale-metabolic-modelling-in-AD): Oxidative Phosphorylation
Organism: an organism or community that the file does not name
5 reactions and 7 genes.
The model file names no subsystems; reactions are grouped by the subsystem or pathway that their identifiers have in BiGG, VMH, KEGG or MetaCyc, so a group may be only a fragment of its pathway.

reaction | equation | compartment | EC | gene rule | PMID
succinate dehyrdogenase | FADH2 + Ubiquinone-8 → FAD + H+ + Ubiquinol-8 | cytosol | - | bin8_IDBA_re-assembly_contigs.fa_assembly.RAST.CDS.429_mRNA and bin8_IDBA_re-assembly_contigs.fa_assembly.RAST.CDS.429 | -
NADH dehydrogenase (menaquinone-8 & 0 protons) | NADH + H+ + Menaquinone 8 → NAD + Menaquinol 8 | cytosol | 1.6.5.3 | bin8_IDBA_re-assembly_contigs.fa_assembly.RAST.CDS.1873 and bin8_IDBA_re-assembly_contigs.fa_assembly.RAST.CDS.831 and bin8_IDBA_re-assembly_contigs.fa_assembly.RAST.CDS.1298 | -
quinone reductase | NADH + H+ + 2-Demethylmenaquinone 8 → NAD + 2-Demethylmenaquinol 8 | cytosol | 1.6.5.3, 1.6.5.2 | bin8_IDBA_re-assembly_contigs.fa_assembly.RAST.CDS.1873 and bin8_IDBA_re-assembly_contigs.fa_assembly.RAST.CDS.831 and bin8_IDBA_re-assembly_contigs.fa_assembly.RAST.CDS.1298 | -
lactate oxidation | L-Lactate + Ubiquinone-8 → Pyruvate + Ubiquinol-8 | cytosol | 1.1.2.3 | (bin8_IDBA_re-assembly_contigs.fa_assembly.RAST.CDS.1293 and bin8_IDBA_re-assembly_contigs.fa_assembly.RAST.CDS.1293_mRNA) or bin8_IDBA_re-assembly_contigs.fa_assembly.RAST.CDS.1293 | -
L-Lactate dehydrogenase (menaquinone) | L-Lactate + Menaquinone 8 → Pyruvate + Menaquinol 8 | cytosol | 1.1.2.3 | (bin8_IDBA_re-assembly_contigs.fa_assembly.RAST.CDS.1293 and bin8_IDBA_re-assembly_contigs.fa_assembly.RAST.CDS.1293_mRNA) or bin8_IDBA_re-assembly_contigs.fa_assembly.RAST.CDS.1293 | -